Folate biosynthesis in Acholeplasma brassicae
Subsystem of KBase model GCF_000967915.1, a genome-scale metabolic model of Acholeplasma brassicae. It holds 7 reactions and 2 genes.
The model file names no subsystems; reactions are grouped by the subsystem or pathway that their identifiers have in BiGG, VMH, KEGG or MetaCyc, so a group may be only a fragment of its pathway.

1. 5,6,7,8-tetrahydrobiopterin:NAD+ oxidoreductase (rxn01313_c0), EC 1.5.1.34, 1.6.99.7
   NADH + H+ + Dihydrobiopterin ⇌ NAD + Tetrahydrobiopterin  (cytosol)
   Genes: BN853_RS03870

2. 5,6,7,8-tetrahydrobiopterin:NADP+ oxidoreductase (rxn01314_c0), EC 1.5.1.34
   NADPH + H+ + Dihydrobiopterin ⇌ NADP + Tetrahydrobiopterin  (cytosol)
   Genes: BN853_RS03870

3. Tetrahydrofolate:L-glutamate gamma-ligase (ADP-forming) (rxn00689_c0), EC 6.3.2.17
   ATP + L-Glutamate + Tetrahydrofolate → ADP + Phosphate + H+ + THF-L-glutamate  (cytosol)
   Genes: BN853_RS04640

4. 2-Amino-4-hydroxy-6-(erythro-1,2,3-trihydroxypropyl) dihydropteridine triphosphate phosphohydrolase (alkaline optimum) (rxn03167_c0), EC 3.1.3.1
   3 H2O + 7,8-Dihydroneopterin 3'-triphosphate → 3 Phosphate + 3 H+ + Dihydroneopterin  (cytosol)

5. 2-amino-4-hydroxy-6-(D-erythro-1,2,3-trihydroxypropyl)-7,8-dihydropteridine glycolaldehyde-lyase (rxn02504_c0), EC 4.1.2.25
   Dihydroneopterin → Glycolaldehyde + 6-hydroxymethyl dihydropterin  (cytosol)

6. 2-amino-4-hydroxy-6-hydroxymethyl-7,8-dihydropteridine:4-aminobenzoate 2-amino-4-hydroxydihydropteridine-6-methenyltransferase (rxn02200_c0), EC 2.5.1.15
   ABEE + 6-hydroxymethyl dihydropterin → H2O + Dihydropteroate  (cytosol)

7. 7,8-dihydropteroate:L-glutamate ligase (ADP-forming) (rxn01603_c0), EC 6.3.2.12, 6.3.2.17
   ATP + L-Glutamate + Dihydropteroate → ADP + Phosphate + H+ + Dihydrofolate  (cytosol)
   Genes: BN853_RS04640

Genes: BN853_RS03870, BN853_RS04640